One subsystem of blankName (saracardoso/Metabolic_Models), a genome-scale metabolic model of Homo sapiens: 29 reactions and 23 genes.

1. MAR01945, EC 1.14.99.9
   H+ + NADPH + O2 + pregnenolone → 17alpha-hydroxypregnenolone + H2O + NADP+  (endoplasmic reticulum)
   Genes: CYP17A1 Closed in the default model.

2. MAR01960, EC 1.14.99.-
   17alpha-hydroxypregnenolone + NADPH + O2 ⇌ acetate + dehydroepiandrosterone + H2O + NADP+  (endoplasmic reticulum)
   Genes: CYP17A1 or BCO2
   Evidence: PMID 7578007, 10049998, 7578007, 10049998

3. MAR01968, EC 1.1.1.145
   dehydroepiandrosterone + NAD+ → 5-androstene-3,17-dione + H+ + NADH  (endoplasmic reticulum)
   Genes: HSD3B1 or HSD3B2

4. MAR01971, EC 5.3.3.1
   5-androstene-3,17-dione + H+ + NAD+ → 4-androstene-3,17-dione + NADH  (endoplasmic reticulum)
   Genes: HSD3B1 or HSD3B2
   Evidence: PMID 2243100, 9536209

5. MAR01974, EC 1.1.1.62, 1.1.1.64
   4-androstene-3,17-dione + H+ + NADPH → NADP+ + testosterone  (endoplasmic reticulum)
   Genes: HSD17B6 or HSD17B2 or HSD17B1 or HSD17B3 or HSD17B7 or HSD17B12 or AKR1C3 or HSD17B11 or HSD17B8
   Evidence: PMID 10049998 Closed in the default model.

6. MAR01977, EC 1.3.1.22
   H+ + NADPH + testosterone → 5-alpha-dihydrotestosterone + NADP+  (endoplasmic reticulum)
   Genes: SRD5A3 or SRD5A1 or SRD5A2
   Evidence: PMID 2339109, 1944596, 9208814, 17986282, 9536209

7. MAR02015, EC 1.3.1.22
   4-androstene-3,17-dione + H+ + NADPH ⇌ 5alpha-androstane-3,17-dione + NADP+  (endoplasmic reticulum)
   Genes: SRD5A3 or SRD5A1 or SRD5A2

8. MAR02017, EC 1.1.1.209, 1.1.1.213, 1.1.1.50
   5alpha-androstane-3,17-dione + H+ + NADH → androsterone + NAD+  (endoplasmic reticulum)
   Genes: AKR1C2 or AKR1C1 or AKR1C3 or AKR1C4 Closed in the default model.

9. MAR02019, EC 1.1.1.209, 1.1.1.213, 1.1.1.50
   5alpha-androstane-3,17-dione + H+ + NADPH → androsterone + NADP+  (endoplasmic reticulum)
   Genes: AKR1C2 or AKR1C1 or AKR1C3 or AKR1C4

10. MAR02020, EC 3.1.6.2
   androsterone sulfate + H2O ⇌ androsterone + H+ + sulfate  (cytosol)
   Genes: STS
   Evidence: PMID 2969800

11. MAR02025, EC 3.1.6.2
   5-alpha-dihydrotestosterone + H+ + sulfate ⇌ 5alpha-dihydrotestosterone-sulfate + H2O  (cytosol)
   Genes: STS
   Evidence: PMID 11886493

12. MAR01944, EC 1.14.99.9
   H+ + NADPH + O2 + pregnenolone → 17alpha-hydroxypregnenolone + H2O + NADP+  (cytosol)
   Genes: CYP17A1
   Evidence: PMID 10406467

13. MAR01958, EC 4.1.2.30
   17alpha-hydroxypregnenolone + 2 H+ + 2 NADPH + O2 → acetaldehyde + dehydroepiandrosterone + 2 H2O + 2 NADP+  (cytosol)
   Genes: CYP17A1
   Evidence: PMID 10406467, 9536209 Closed in the default model.

14. MAR01967, EC 1.1.1.145
   dehydroepiandrosterone + NAD+ → 5-androstene-3,17-dione + H+ + NADH  (cytosol)
   Genes: HSD3B1 or HSD3B2

15. MAR01970, EC 5.3.3.1
   5-androstene-3,17-dione + H+ + NAD+ → 4-androstene-3,17-dione + NADH  (cytosol)
   Genes: HSD3B1 or HSD3B2
   Evidence: PMID 2243100, 9536209

16. MAR01973, EC 1.1.1.62, 1.1.1.64
   4-androstene-3,17-dione + H+ + NADPH → NADP+ + testosterone  (cytosol)
   Genes: HSD17B6 or HSD17B2 or HSD17B1 or HSD17B3 or HSD17B7 or HSD17B12 or AKR1C3 or HSD17B11 or HSD17B8
   Evidence: PMID 2197970, 8547185, 8075637, 9536209, 10049998 Closed in the default model.

17. MAR01976, EC 1.3.1.22
   H+ + NADPH + testosterone → 5-alpha-dihydrotestosterone + NADP+  (cytosol)
   Genes: SRD5A3 or SRD5A1 or SRD5A2
   Evidence: PMID 2339109, 1944596, 9208814, 17986282, 9536209

18. MAR01978, EC 1.1.1.50
   5-alpha-dihydrotestosterone + H+ + NADPH ⇌ 5alpha-androstane-3alpha,17beta-diol + NADP+  (cytosol)
   Genes: AKR1C4
   Evidence: PMID 11134149, 10487690

19. MAR02014, EC 1.3.1.3, 1.3.99.6
   4-androstene-3,17-dione + H+ + NADPH ⇌ 5alpha-androstane-3,17-dione + NADP+  (cytosol)
   Genes: AKR1D1

20. MAR02016, EC 1.1.1.209, 1.1.1.213, 1.1.1.50
   5alpha-androstane-3,17-dione + H+ + NADH → androsterone + NAD+  (cytosol)
   Genes: AKR1C2 or AKR1C1 or AKR1C3 or AKR1C4 Closed in the default model.

21. MAR02018, EC 1.1.1.209, 1.1.1.213, 1.1.1.50
   5alpha-androstane-3,17-dione + H+ + NADPH → androsterone + NADP+  (cytosol)
   Genes: AKR1C2 or AKR1C1 or AKR1C3 or AKR1C4 Closed in the default model.

22. MAR01969, EC 2.8.2.4
   dehydroepiandrosterone + PAPS → dehydroepiandrosterone sulfate + H+ + PAP  (cytosol)
   Genes: SULT1E1
   Evidence: PMID 7589785, 10049998 Closed in the default model.

23. MAR01959, EC 1.14.99.-
   17alpha-hydroxypregnenolone + NADPH + O2 → acetate + dehydroepiandrosterone + H2O + NADP+  (cytosol)
   Genes: CYP17A1 or BCO2
   Evidence: PMID 7578007, 10049998, 7578007, 10049998

24. MAR01962, EC 2.8.2.2
   17alpha-hydroxypregnenolone + PAPS → 17alpha-hydroxypregnenolone sulfate + H+ + PAP  (cytosol)
   Genes: SULT2B1
   Evidence: PMID 1606923, 10049998

25. MAR01963, EC 3.1.6.2
   17alpha-hydroxypregnenolone sulfate + H2O → 17alpha-hydroxypregnenolone + H+ + sulfate  (cytosol)
   Genes: STS
   Evidence: PMID 1606923, 10049998

26. MAR01982, EC 1.1.1.145
   17alpha-hydroxypregnenolone + NAD+ → H+ + NADH + pregn-5-ene-3,20-dione-17-ol  (cytosol)
   Genes: HSD3B1 or HSD3B2
   Evidence: PMID 2243100, 2770297, 1944309, 12832414 Closed in the default model.

27. MAR01983, EC 5.3.3.1
   pregn-5-ene-3,20-dione-17-ol → 17alpha-hydroxyprogesterone  (cytosol)
   Genes: HSD3B1 or HSD3B2
   Evidence: PMID 2243100 Closed in the default model.

28. MAR01952, EC 2.8.2.2
   PAPS + pregnenolone → H+ + PAP + pregnenolone sulfate  (cytosol)
   Genes: SULT2B1

29. MAR01953, EC 3.1.6.2
   H2O + pregnenolone sulfate → H+ + pregnenolone + sulfate  (cytosol)
   Genes: STS
   Evidence: PMID 10049998, 1606923

Genes: CYP17A1, SULT2B1, STS, BCO2, HSD3B1, HSD3B2, SULT1E1, HSD17B6, HSD17B2, HSD17B1, HSD17B3, HSD17B7, HSD17B12, AKR1C3, HSD17B11, HSD17B8, SRD5A3, SRD5A1, SRD5A2, AKR1C4, AKR1D1, AKR1C2, AKR1C1

Subsystem: Androgen metabolism